Ubiquinone and other terpenoid-quinone biosynthesis in Latilactobacillus curvatus
Subsystem of Latilactobacillus_curvatus_ELA214060__testmultiplegenomes.RAST.fbamodel (TheMEMOLab/SalmonMicrobialGenomeAtlas_SMGA), a genome-scale metabolic model of Latilactobacillus curvatus. It holds 11 reactions and 1 gene.
The model file names no subsystems; reactions are grouped by the subsystem or pathway that their identifiers have in BiGG, VMH, KEGG or MetaCyc, so a group may be only a fragment of its pathway.

reaction | equation | compartment | EC | gene rule | PMID
L-Tyrosine:2-oxoglutarate aminotransferase | 2-Oxoglutarate + L-Tyrosine <=> L-Glutamate + p-hydroxyphenylpyruvate | cytosol_0 | 2.6.1.1, 2.6.1.5, 2.6.1.57 | Latilactobacillus_curvatus_ELA214060__testmultiplegenomes.RAST.CDS.602 | -
Chorismate hydroxymutase | Chorismate => Isochorismate | cytosol_0 | 5.4.4.2, 5.4.99.6 | unknown gene | -
1R 6R 6 hydroxy 2 succinylcyclohexa 2 4 diene 1 carboxylate hydrolyase 2 succinylbenzoate forming | SHCHC => H2O + Succinylbenzoate | cytosol_0 | 4.2.1.113 | unknown gene | -
O-Succinylbenzoate:CoA ligase (AMP-forming) | CoA + Succinylbenzoate + ATP => AMP + H+ + PPi + Succinylbenzoyl-CoA | cytosol_0 | 6.2.1.26 | unknown gene | -
S adenosyl L methionine 3 all trans octaprenylbenzene 1 2 diol 2 O methyltransferase | 2-Octaprenyl-6-hydroxyphenol + S-Adenosyl-L-methionine => 2-Octaprenyl-6-methoxyphenol + S-Adenosyl-homocysteine + H+ | cytosol_0 | 2.1.1.222 | unknown gene | -
rxn03396 | 2-Octaprenyl-6-methoxyphenol + O2 + NADPH => 2-Octaprenyl-6-methoxy-1,4-benzoquinone + NADP + H2O + H+ | cytosol_0 | 1.14.13.- | unknown gene | -
rxn03397_c0 | 2-Octaprenyl-6-methoxy-1,4-benzoquinone + S-Adenosyl-L-methionine => S-Adenosyl-homocysteine + H+ + 2-Octaprenyl-3-methyl-6-methoxy-1,4-benzoquinone | cytosol_0 | 2.1.1.201 | unknown gene | -
2 Octaprenyl 3 methyl 6 methoxy 1 4 benzoquinone NADPH2 oxygen oxidoreductase | O2 + 2-Octaprenyl-3-methyl-6-methoxy-1,4-benzoquinone + NADPH + H+ => H2O + NADP + 2-Octaprenyl-3-methyl-5-hydroxy-6-methoxy-1,4-benzoquinone | cytosol_0 | 1.14.13.- | unknown gene | -
3-demethylubiquinone-9 3-o-methyltransferase | 2-Octaprenyl-3-methyl-5-hydroxy-6-methoxy-1,4-benzoquinone + S-Adenosyl-L-methionine => H+ + Ubiquinone-8 + S-Adenosyl-homocysteine | cytosol_0 | 2.1.1.64 | unknown gene | -
all trans octaprenyl diphosphate 4 hydroxybenzoate 3 octaprenyltransferase | Farnesylfarnesylgeraniol + 4-Hydroxybenzoate => H+ + 3-Octaprenyl-4-hydroxybenzoate + PPi | cytosol_0 | 2.5.1.-, 2.5.1.39 | unknown gene | -
3 octaprenyl 4 hydroxybenzoate carboxy lyase | H+ + 3-Octaprenyl-4-hydroxybenzoate => CO2 + 2-Octaprenylphenol | cytosol_0 | 4.1.1.- | unknown gene | -